Lysine metabolism in Cutibacterium acnes HL005PA1
Subsystem of AGORA2 Cutibacterium acnes HL005PA1, a genome-scale metabolic model of Cutibacterium acnes HL005PA1, version 2.01. It holds 13 reactions and 16 genes.

reaction | equation | compartment | EC | gene rule | PMID
ACCOALYS2: Lysine biosynthesis AAA pathway 2/AcetylCoA to Lysine | N2-Acetyl-L-aminoadipyl-delta-phosphate + NADPH => N2-Acetyl-L-aminoadipate semialdehyde + NADP+ + phosphate | cytosol | - | WP_011183651.1 or HMPREF9594_RS09890 | -
CELYSOR: N2-(D-1-carboxylethyl)-L-lysine:NADP+ oxidoreductase (L-lysine-forming) | H2O + Lysopine + NADP+ <=> H+ + L-lysine + NADPH + Pyruvate | cytosol | - | WP_002517422.1 or HMPREF9594_RS09895 | -
4HTHDS: 4-hydroxy-tetrahydrodipicolinate synthase | L-Aspartate 4-semialdehyde + Pyruvate <=> 4-hydroxy-tetrahydrodipicolinate + H2O + H+ | cytosol | - | 765096.3.1074.peg or 765096.3.2374.peg | -
4HTHDR: 4-hydroxy-tetrahydrodipicolinate reductase | 4-hydroxy-tetrahydrodipicolinate + H+ + NADH <=> H2O + NAD+ + 2,3,4,5-Tetrahydrodipicolinate | cytosol | - | 765096.3.1374.peg | -
THDPOR: 2,3,4,5-Tetrahydrodipicolinate:NAD+ oxidoreductase | NAD+ + 2,3,4,5-Tetrahydrodipicolinate <=> 2,3-Dihydrodipicolinate + H+ + NADH | cytosol | - | WP_002518511.1 | -
DHDPRy: dihydrodipicolinate reductase (NADPH) | 2,3-Dihydrodipicolinate + H+ + NADPH => NADP+ + 2,3,4,5-Tetrahydrodipicolinate | cytosol | 1.3.1.26 | WP_002518511.1 | -
THDPS: tetrahydrodipicolinate succinylase | H2O + Succinyl-CoA + 2,3,4,5-Tetrahydrodipicolinate => CoA + N-Succinyl-2-L-amino-6-oxoheptanedioate | cytosol | 2.3.1.117 | 765096.3.2386.peg | -
SDPTA: succinyldiaminopimelate transaminase | 2-Oxoglutarate + N-Succinyl-LL-2,6-diaminoheptanedioate <=> L-glutamate + N-Succinyl-2-L-amino-6-oxoheptanedioate | cytosol | 2.6.1.17 | 765096.3.2388_10.peg | -
DAPDA: N-acetyl-L,L-diaminopimelate deacetylase | H2O + N6-Acetyl-LL-2,6-diaminoheptanedioate <=> LL-2,6-Diaminoheptanedioate + Acetate | cytosol | 3.5.1.47 | 765096.3.1995_17.peg | -
DAPE: diaminopimelate epimerase | LL-2,6-Diaminoheptanedioate <=> meso-2,6-Diaminoheptanedioate | cytosol | 5.1.1.7 | WP_002515604.1 or HMPREF9594_RS02190 | -
DAPDC: diaminopimelate decarboxylase | meso-2,6-Diaminoheptanedioate + H+ => CO2 + L-lysine | cytosol | 4.1.1.20 | 765096.3.2430_21.peg | -
SDPDS: succinyl-diaminopimelate desuccinylase | H2O + N-Succinyl-LL-2,6-diaminoheptanedioate => LL-2,6-Diaminoheptanedioate + Succinate | cytosol | 3.5.1.18 | 765096.3.2380.peg | -
r0396: rxn01421 | 2-oxoadipate(2-) + NAD+ + Ammonium <=> 2-aminomuconate(2-) + H2O + H+ + NADH | cytosol | - | WP_002520333.1 | -